One subsystem of 16bestgem Phaeodactylum tricornutum, a genome-scale metabolic model of Phaeodactylum tricornutum: 5 reactions and 42 genes.

- glutathione + RX => a glutathione-S-conjugate + Halide in the cytosol. GSHTRAN-RXN, encoded by (PHATR_46880) or (PHATRDRAFT_bd420 and PHATRDRAFT_16982) or (PHATRDRAFT_34976) or (PHATRDRAFT_26176) or (PHATRDRAFT_31925) or (PHATRDRAFT_45899) or (PHATRDRAFT_36641) or (PHATRDRAFT_15214) or (PHATRDRAFT_39711) or (PHATRDRAFT_37658) or (PHATRDRAFT_bd295 and PHATRDRAFT_16648) or (PHATRDRAFT_43752) or (PHATRDRAFT_49189) or (PHATRDRAFT_35579) or (PHATRDRAFT_bd1395) or (PHATRDRAFT_20885) or (PHATRDRAFT_38124) or (PHATRDRAFT_15214 and PHATRDRAFT_49189) or (PHATRDRAFT_23547) or (PHATRDRAFT_49065) or (PHATRDRAFT_8755) or (PHATRDRAFT_15764) or (PHATRDRAFT_6848) or (PHATR_33342) or (PHATRDRAFT_16854 and PHATR_56497 and PHATRDRAFT_43497) or (PHATRDRAFT_49352 and PHATRDRAFT_16669) or (PHATRDRAFT_bd295 and PHATRDRAFT_13922 and PHATRDRAFT_16648) or (PHATRDRAFT_41766 and PHATRDRAFT_20885).
- a glutathione-S-conjugate + H2O => an (L-cysteinylglycine)-S-conjugate + L-glutamate in the cytosol. RXN-6641, encoded by (PHATRDRAFT_44775) or (PHATRDRAFT_19513).
- a glutathione-S-conjugate [cytosol] + ATP [cytosol] + H2O [cytosol] => a glutathione-S-conjugate [extracellular] + ADP [cytosol] + phosphate [cytosol] + H+ [cytosol]. TRANS-RXN-358, encoded by (PHATR_18693) or (PHATRDRAFT_18197).
- an L-cysteine-S-conjugate + H2O => a thiol + pyruvate + ammonium in the cytosol. cystathionine beta-lyase, encoded by (PHATR_10257) or (PHATRDRAFT_10073) or (PHATRDRAFT_14962) or (PHATRDRAFT_50964 and PHATRDRAFT_14962).
- S-adenosyl-L-methionine + a thiol => S-adenosyl-L-homocysteine + a methyl thioether + H+ in the cytosol. S-adenosyl-L-methionine:thiol S-methyltransferase, encoded by PHATRDRAFT_34805 and PHATRDRAFT_56585.

Genes: PHATR_46880, PHATRDRAFT_bd420, PHATRDRAFT_16982, PHATRDRAFT_34976, PHATRDRAFT_26176, PHATRDRAFT_31925, PHATRDRAFT_45899, PHATRDRAFT_36641, PHATRDRAFT_15214, PHATRDRAFT_39711, PHATRDRAFT_37658, PHATRDRAFT_bd295, PHATRDRAFT_16648, PHATRDRAFT_43752, PHATRDRAFT_49189, PHATRDRAFT_35579, PHATRDRAFT_bd1395, PHATRDRAFT_20885, PHATRDRAFT_38124, PHATRDRAFT_23547, PHATRDRAFT_49065, PHATRDRAFT_8755, PHATRDRAFT_15764, PHATRDRAFT_6848, PHATR_33342, PHATRDRAFT_16854, PHATR_56497, PHATRDRAFT_43497, PHATRDRAFT_49352, PHATRDRAFT_16669, PHATRDRAFT_13922, PHATRDRAFT_41766, PHATRDRAFT_44775, PHATRDRAFT_19513, PHATR_10257, PHATRDRAFT_10073, PHATRDRAFT_14962, PHATRDRAFT_50964, PHATRDRAFT_34805, PHATRDRAFT_56585, PHATR_18693, PHATRDRAFT_18197

Subsystem: glutathione-mediated detoxification II